# Cardiolipin Biosynthesis CL(10:0/15:1(9Z)/15:1(9Z)/24:0) (SMP0004256, PW005054)

Organism: Saccharomyces cerevisiae
Category: Metabolite Pathway / Metabolic

## Summary
The biosynthesis of cardiolipin (CL) begins in the endoplasmic reticulum. Glycerone phosphate interacts with an NADPH resulting in the release of NADP and glycerol 3-phosphate. Glycerol 3-phosphate reacts with glycerol-3-phosphate O-acyltransferase resulting in the release of 1-acyl-sn-glycerol 3-phosphate (lysophosphatidic acid or LysoPA). The resulting compound reacts with an acyl-CoA via lysophosphatidate acyltransferase, resulting in the release of a phosphatidic acid (PA or 1,2-diacyl-sn-glycerol 3-phosphate). Phosphatidic acid is transported to the mitochondrial outer membrane. Once in, it gets transported into the mitochondrial inner membrane. The phosphatidic acid reacts with cytidine triphosphate through a phosphatidate cytidyltransferase resulting in the release of a CDP-diacylglycerol (CDP-DG). The resulting compound reacts with a glycerol 3-phosphate through a CDP-diacylglycerol-glycerol-3-phosphate 3-phosphatidyltransferase resulting in the release of cytidine monophosphate and phosphatidylglycerophosphate (PGP). PGP reacts with phosphatidylglycerophosphatase GEP4 resulting in the release of phosphatidylglycerol (PG). PG reacts with a CDP-DG through a cardiolipin synthase resulting in the release of CL and cytidine monophosphate. Cardiolipin remodelling begins with the removal of an acyl chain to form 1-monolysocardiolipin (1-MLCL) via the lipase Cld1p. This is followed by the enzyme Taz1p transferring an acyl chain from a phospholipid (e.g. phosphatidylcholine) to reform cardiolipin.

## Proteins
Glycerol-3-phosphate O-acyltransferase 2 (GPT2, P36148); Glycerol-3-phosphate O-acyltransferase 1 (SCT1, P32784); acyl-CoA:lyso-phospholipid acyltransferase (ALE1, Q08548); Probable 1-acyl-sn-glycerol-3-phosphate acyltransferase (SLC1, P33333); Lipase 4 (TGL4, P36165); Lysophosphatidic acid:oleoyl-CoA acyltransferase 1 (LOA1, Q06508); Lipase 5 (TGL5, Q12043); CDP-diacylglycerol--glycerol-3-phosphate 3-phosphatidyltransferase (PGS1, P25578); Phosphatidate cytidylyltransferase, mitochondrial (TAM41, P53230); Phosphatidylglycerophosphatase GEP4, mitochondrial (GEP4, P38812); Protein UPS1, mitochondrial (UPS1, Q05776); Mitochondrial distribution and morphology protein 34 (MDM34, P53083); Phosphatidate cytidylyltransferase (CDS1, P38221); Mitochondrial distribution and morphology protein 35 (MDM35, O60200); Maintenance of mitochondrial morphology protein 1 (MMM1, P41800); Mitochondrial distribution and morphology protein 10 (MDM10, P18409); Mitochondrial distribution and morphology protein 12 (MDM12, Q92328); Cardiolipin synthase (CMP-forming) (CRD1, Q07560); lipase Cldp1 (CENPK1137D_3078, N1P9W4); transacylase Taz1p (CENPK1137D_1833, N1NWI7)

## Metabolites
(2E)-Hexadecenoyl-CoA; 1-MLCL(0:0/10:0/15:1(9Z)/15:1(9Z)); 1-palmitoylglycerol 3-phosphate; 2-MLCL(10:0/15:1(9Z)/15:1(9Z)/0:0); CDP-DG(10:0/15:1(9Z)); CDP-DG(15:1(9Z)/24:0); CL(10:0/15:1(9Z)/15:1(9Z)/24:0); Coenzyme A; Cytidine monophosphate; Cytidine triphosphate; Glycerol 3-phosphate; Glycerone phosphate; Hydrogen Ion; NADP; NADPH; PA(10:0/15:1(9Z)); PG(16:0/16:0); PGP(16:0/16:0); Palmityl-CoA; Phosphate; Pyrophosphate; Water

## Steps
1. Hydrogen Ion + Glycerone phosphate + NADPH => NADP + Glycerol 3-phosphate
2. (2E)-Hexadecenoyl-CoA + Glycerol 3-phosphate => Coenzyme A + 1-palmitoylglycerol 3-phosphate; enzyme: Glycerol-3-phosphate O-acyltransferase (GPT2, SCT1)
3. Palmityl-CoA + 1-palmitoylglycerol 3-phosphate => Coenzyme A + PA(10:0/15:1(9Z)); enzyme: oleoyl-CoA: lysophosphatidate acyltransferase (LOA1, ALE1, TGL4, SLC1, TGL5)
4. Transport: PA(10:0/15:1(9Z)) [Endoplasmic Reticulum] => PA(10:0/15:1(9Z)) [Mitochondrial Outer Membrane]; transporter: ERMES COMPLEX (MMM1, MDM12, MDM10, MDM34)
5. Transport: PA(10:0/15:1(9Z)) [Mitochondrial Outer Membrane] => PA(10:0/15:1(9Z)) [Inner Membrane]; transporter: Ups1/Mdm35p heterodimer (UPS1, MDM35)
6. Cytidine triphosphate + PA(10:0/15:1(9Z)) + Hydrogen Ion => Pyrophosphate + CDP-DG(10:0/15:1(9Z)); enzyme: Phosphatidate cytidylyltransferase (CDS1, TAM41); EC 2.7.7.41
7. Glycerol 3-phosphate + CDP-DG(10:0/15:1(9Z)) => Cytidine monophosphate + PGP(16:0/16:0) + Hydrogen Ion; enzyme: CDP-diacylglycerol--glycerol-3-phosphate 3-phosphatidyltransferase (PGS1); EC 2.7.8.5
8. Water + PGP(16:0/16:0) => PG(16:0/16:0) + Phosphate; enzyme: Phosphatidylglycerophosphatase GEP4, mitochondrial (GEP4); EC 3.1.3.27
9. PG(16:0/16:0) + CDP-DG(15:1(9Z)/24:0) => Cytidine monophosphate + Hydrogen Ion + CL(10:0/15:1(9Z)/15:1(9Z)/24:0); enzyme: Cardiolipin synthase (CMP-forming) (CRD1); EC 2.7.8.41
10. CL(10:0/15:1(9Z)/15:1(9Z)/24:0) => CL(10:0/15:1(9Z)/15:1(9Z)/24:0) (the change is not specified)
11. CL(10:0/15:1(9Z)/15:1(9Z)/24:0) => 1-MLCL(0:0/10:0/15:1(9Z)/15:1(9Z)); enzyme: lipase Cldp1 (CENPK1137D_3078)
12. 1-MLCL(0:0/10:0/15:1(9Z)/15:1(9Z)) => 2-MLCL(10:0/15:1(9Z)/15:1(9Z)/0:0)
13. 2-MLCL(10:0/15:1(9Z)/15:1(9Z)/0:0) => 2-MLCL(10:0/15:1(9Z)/15:1(9Z)/0:0) (the change is not specified)
14. 2-MLCL(10:0/15:1(9Z)/15:1(9Z)/0:0) => CL(10:0/15:1(9Z)/15:1(9Z)/24:0); enzyme: transacylase Taz1p (CENPK1137D_1833)

## References
PMID 8196651, PMID 7961476, PMID 15210723, PMID 7476212, PMID 8789261, PMID 9169874, PMID 11544256, PMID 8196765, PMID 24374639, PMID 7608137, PMID 1332308, PMID 8972579, PMID 8203164